# Sphingolipid metabolism - Klebsiella variicola KP5-1
KEGG pathway kpk00600
Organism: Klebsiella variicola KP5-1 (Prokaryotes > Bacteria > Enterobacteria > Klebsiella)
The steps and any description are KEGG's general ones. This genome's genes are matched to them by orthology.
Class: Metabolism > Lipid metabolism

Reactions:
Digalactosylceramide => Galactosylceramide. Digalactosylceramide + H2O <=> Galactosylceramide + D-Galactose (R04019, EC 3.2.1.22). Catalysed by alpha-galactosidase: A593_12615; alpha-galactosidase: A593_11135.
Lactosylceramide => Glucosylceramide. Lactosylceramide + H2O <=> Glucosylceramide + D-Galactose (R03355, EC 3.2.1.23). Catalysed by beta-galactosidase: lacZ (A593_22695).
alpha-D-Galactosyl-(1->4)-beta-D-galactosyl-(1->4)-beta-D-glucosyl-(1<->1)-ceramide => Lactosylceramide. alpha-D-Galactosyl-(1->4)-beta-D-galactosyl-(1->4)-beta-D-glucosyl-(1<->1)-ceramide + H2O <=> D-Galactose + Lactosylceramide (R03618, EC 3.2.1.22). Catalysed by alpha-galactosidase: A593_12615; alpha-galactosidase: A593_11135.
